Organism: Rattus norvegicus
Category: Metabolic
Propagated by homology from PW023894

## Summary
A triglyceride (TG, triacylglycerol, TAG, or triacylglyceride) is an ester derived from glycerol and three fatty acids. Triglycerides are the main constituents of body fat in humans and other animals, as well as vegetable fat. They are also present in the blood to enable the bidirectional transference of adipose fat and blood glucose from the liver, and are a major component of human skin oils. (Wikipedia) De novo biosynthesis of triglycerides is also known as the phosphatidic acid pathway, and it is mainly associated with the liver and adipose tissue. All membrane-localized enzymes are coloured dark green in the image. First, dihydroxyacetone phosphate (or glycerone phosphate) from glycolysis is used by the cytosolic enzyme glycerol-3-phosphate dehydrogenase [NAD(+)] to synthesize sn-glycerol 3-phosphate. Second, the mitochondrial outer membrane enzyme glycerol-3-phosphate acyltransferase esterifies an acyl-group to the sn-1 position of sn-glycerol 3-phosphate to form 1-acyl-sn-glycerol 3-phosphate (lysophosphatidic acid or LPA). The next three steps are localized to the endoplasmic reticulum membrane. The enzyme 1-acyl-sn-glycerol-3-phosphate acyltransferase converts LPA into phosphatidic acid (1,2-diacyl-sn-glycerol 3-phosphate) by esterifying an acyl-group to the sn-2 position of the glycerol backbone. Next, magnesium-dependent phosphatidate phosphatase catalyzes the conversion of phosphatidic acid into diacylglycerol. Last, the enzyme diacylglycerol O-acyltransferase synthesizes triacylglycerol from diacylglycerol and a fatty acyl-CoA.

## Reactions among these elements
1. Dihydroxyacetone phosphate + NADH => Glycerol 3-phosphate + NAD; catalysed by Glycerol-3-phosphate dehydrogenase [NAD(+)], cytoplasmic
2. Meadoyl-CoA + Glycerol 3-phosphate => Coenzyme A + LysoPA(20:3(5Z,8Z,11Z)/0:0); catalysed by Glycerol-3-phosphate acyltransferase (Gpat2)
3. LysoPA(20:3(5Z,8Z,11Z)/0:0) + Pentadecanoyl-CoA => Coenzyme A + PA(20:3(5Z,8Z,11Z)/15:0); catalysed by 1-Acyl-sn-glycerol-3-phosphate acyltransferase
4. PA(20:3(5Z,8Z,11Z)/15:0) + Water => DG(20:3(5Z,8Z,11Z)/15:0/0:0) + Phosphate; catalysed by Phosphatidate phosphatase
5. DG(20:3(5Z,8Z,11Z)/15:0/0:0) + Stearidonoyl-CoA => TG(20:3(5Z,8Z,11Z)/15:0/18:4(6Z,9Z,12Z,15Z)) + Coenzyme A; catalysed by Diacylglycerol O-acyltransferase

## Proteins
Glycerol-3-phosphate dehydrogenase [NAD(+)], cytoplasmic (Gpd1, Q5I0F4)

## Metabolites
Coenzyme A; DG(20:3(5Z,8Z,11Z)/15:0/0:0); Dihydroxyacetone phosphate; Glycerol 3-phosphate; Hydrogen Ion; LysoPA(20:3(5Z,8Z,11Z)/0:0); Meadoyl-CoA; NAD; NADH; PA(20:3(5Z,8Z,11Z)/15:0); Pentadecanoyl-CoA; Phosphate; Stearidonoyl-CoA; TG(20:3(5Z,8Z,11Z)/15:0/18:4(6Z,9Z,12Z,15Z)); Water

Pathway: De Novo Triacylglycerol Biosynthesis TG(20:3(5Z,8Z,11Z)/15:0/18:4(6Z,9Z,12Z,15Z)) (PW173586)